Glycine, serine and threonine metabolism in Lactiplantibacillus plantarum
Subsystem of Lactobacillus plantarum strain RI-513 (Tjmoutinho/Lactobacillus), a genome-scale metabolic model of Lactiplantibacillus plantarum. It holds 21 reactions and 29 genes.
The model file names no subsystems; reactions are grouped by the subsystem or pathway that their identifiers have in BiGG, VMH, KEGG or MetaCyc, so a group may be only a fragment of its pathway.

1. ATP:L-aspartate 4-phosphotransferase (rxn00337_c), EC 2.7.2.4
   ATP + L-Aspartate <=> ADP + 4-Phospho-L-aspartate  (cytosol)
   Genes: (1590_._382_._peg_._2753 or 1590_._382_._peg_._962) or 1590_._382_._peg_._2433

2. L-Aspartate-4-semialdehyde:NADP+ oxidoreductase (phosphorylating) (rxn01643_c), EC 1.2.1.11
   NADPH + H+ + 4-Phospho-L-aspartate => NADP + Phosphate + L-Aspartate4-semialdehyde  (cytosol)
   Genes: 1590_._382_._peg_._522 or 1590_._382_._peg_._522

3. L-Homoserine:NAD+ oxidoreductase (rxn01301_c), EC 1.1.1.3
   NAD + L-Homoserine <=> NADH + H+ + L-Aspartate4-semialdehyde  (cytosol)
   Genes: (1590_._382_._peg_._1094 or 1590_._382_._peg_._1617) or (1590_._382_._peg_._1094 or 1590_._382_._peg_._1617)

4. L-Homoserine:NADP+ oxidoreductase (rxn01302_c), EC 1.1.1.3
   NADP + L-Homoserine <=> NADPH + H+ + L-Aspartate4-semialdehyde  (cytosol)
   Genes: (1590_._382_._peg_._1094 or 1590_._382_._peg_._1617) or (1590_._382_._peg_._1094 or 1590_._382_._peg_._1617)

5. ATP:(R)-glycerate 3-phosphotransferase (rxn01102_c), EC 2.7.1.31
   ATP + Glycerate <=> ADP + H+ + 3-Phosphoglycerate  (cytosol)
   Genes: 1590_._382_._peg_._2811

6. 3-Phospho-D-glycerate:NAD+ 2-oxidoreductase (rxn01101_c), EC 1.1.1.95
   NAD + 3-Phosphoglycerate <=> NADH + H+ + 3-Phosphonooxypyruvate  (cytosol)
   Genes: 1590_._382_._peg_._1462 or 1590_._382_._peg_._2186

7. 3-Phosphoserine:2-oxoglutarate aminotransferase (rxn02914_c), EC 2.6.1.52
   2-Oxoglutarate + phosphoserine <=> L-Glutamate + 3-Phosphonooxypyruvate  (cytosol)
   Genes: 1590_._382_._peg_._2185

8. D-Glycerate:NADP+ 2-oxidoreductase (rxn01013_c), EC 1.1.1.79, 1.1.1.81
   NADP + Glycerate <=> NADPH + H+ + Hydroxypyruvate  (cytosol)
   Genes: 1590_._382_._peg_._2087 or 1590_._382_._peg_._2087

9. D-Glycerate:NAD+ 2-oxidoreductase (rxn01011_c), EC 1.1.1.26, 1.1.1.29, 1.1.1.81
   NAD + Glycerate <=> NADH + H+ + Hydroxypyruvate  (cytosol)
   Genes: 1590_._382_._peg_._2087 or 1590_._382_._peg_._2087 or 1590_._382_._peg_._2087

10. ATP:L-homoserine O-phosphotransferase (rxn01300_c), EC 2.7.1.39
   ATP + L-Homoserine <=> ADP + H+ + O-Phospho-L-homoserine  (cytosol)
   Genes: 1590_._382_._peg_._1618

11. O-phospho-L-homoserine phosphate-lyase (adding water;L-threonine-forming) (rxn01069_c), EC 4.2.3.1, 4.2.99.2
   H2O + O-Phospho-L-homoserine => Phosphate + L-Threonine  (cytosol)
   Genes: 1590_._382_._peg_._1489

12. L-Arginine:glycine amidinotransferase (rxn00404_c), EC 2.1.4.1
   Glycine + L-Arginine <=> Ornithine + Glycocyamine  (cytosol)
   Genes: 1590_._382_._peg_._588 or 1590_._382_._peg_._650

13. rxn12191 (rxn12191_c), EC 1.1.1.-, 1.1.1.1
   NADP + Choline <=> NADPH + H+ + Betaine aldehyde  (cytosol)
   Genes: 1590_._382_._peg_._2244 or 1590_._382_._peg_._2679 or 1590_._382_._peg_._3009 or 1590_._382_._peg_._563 or 1590_._382_._peg_._688

14. choline dehydrogenase (rxn10770_c), EC 1.1.1.1
   NAD + Choline <=> NADH + H+ + Betaine aldehyde  (cytosol)
   Genes: 1590_._382_._peg_._2244 or 1590_._382_._peg_._2679 or 1590_._382_._peg_._3009 or 1590_._382_._peg_._563 or 1590_._382_._peg_._688

15. L-cystathionine cysteine-lyase (deaminating; 2-oxobutanoate-forming) (rxn00742_c), EC 4.4.1.1
   H2O + Cystathionine => NH3 + L-Cysteine + 2-Oxobutyrate  (cytosol)
   Genes: 1590_._382_._peg_._307

16. L-serine hydro-lyase (adding hydrogen sulfide, L-cysteine-forming) (rxn05909_c), EC 4.2.1.22
   L-Serine + H+ + H2S <=> H2O + L-Cysteine  (cytosol)
   Genes: 1590_._382_._peg_._306

17. D-serine ammonia-lyase (rxn00166_c), EC 4.3.1.18
   D-Serine => NH3 + Pyruvate  (cytosol)
   Genes: 1590_._382_._peg_._1474

18. L-serine ammonia-lyase (rxn00165_c), EC 4.2.1.13, 4.3.1.17, 4.3.1.19
   L-Serine => NH3 + Pyruvate  (cytosol)
   Genes: 1590_._382_._peg_._161 and 1590_._382_._peg_._162

19. 5,10-Methylenetetrahydrofolate:glycine hydroxymethyltransferase (rxn00692_c), EC 2.1.2.1
   H2O + Glycine + 5-10-Methylenetetrahydrofolate <=> L-Serine + Tetrahydrofolate  (cytosol)
   Genes: 1590_._382_._peg_._2560

20. L-serine hydro-lyase [adding 1-C-(indol-3-yl)glycerol 3-phosphate; L-tryptophan and glyceraldehyde-3-phosphate-forming] (rxn01964_c), EC 4.2.1.20
   L-Serine + Indoleglycerol phosphate => H2O + L-Tryptophan + Glyceraldehyde3-phosphate  (cytosol)
   Genes: 1590_._382_._peg_._3000 and 1590_._382_._peg_._3001

21. S-aminomethyldihydrolipoylprotein:(6S)-tetrahydrofolate aminomethyltransferase (ammonia-forming) (rxn06600_c), EC 2.1.2.10
   Tetrahydrofolate + S-Aminomethyldihydrolipoylprotein => NH3 + 5-10-Methylenetetrahydrofolate + Dihydrolipolprotein  (cytosol)
   Genes: 1590_._382_._peg_._1522